314723.4 (emmamglass/PATHGENN): Glycine, serine and threonine metabolism
Organism: Borrelia hermsii DAH
3 reactions and 3 genes.
The model file names no subsystems; reactions are grouped by the subsystem or pathway that their identifiers have in BiGG, VMH, KEGG or MetaCyc, so a group may be only a fragment of its pathway.
Identifiers like bhr:BH0601 are KEGG genes, often of other species, which seem to stand in for this genome's matching genes.

reaction | equation | compartment | EC | gene rule | PMID
5,10-Methylenetetrahydrofolate:glycine hydroxymethyltransferase | L-Serine + Tetrahydrofolate ⇌ 5-10-Methylenetetrahydrofolate + H2O + Glycine | cytosol | 2.1.2.1 | bhr:BH0601 | -
Aspartate-Semialdehyde Dehydrogenase | 4-Phospho-L-aspartate + NADPH + H+ ⇌ L-Aspartate4-semialdehyde + NADP + Phosphate | cytosol | 1.2.1.11 | kci:CKCE_0405 | -
Creatine amidinohydrolase | Creatine + H2O → Urea + Sarcosine | cytosol | 3.5.3.3 | sagu:CDO87_10985 | -